glycogen degradation I in an organism or community that the file does not name
Subsystem of Oxford Tomato Core Model (ljs1002/Shameer-et-al-Predicting-metabolism-during-growth-by-osmotic-cell-expansion), a genome-scale metabolic model of an organism or community that the file does not name. It holds 4 reactions.

1. PHOSPHOGLUCMUT-RXN:|Phosphoglucomutase| (PHOSPHOGLUCMUT_RXN_p), EC 5.4.2.2
   GLC-1-P <-> GLC-6-P  (plastid)

2. PHOSPHOGLUCMUT-RXN:|Phosphoglucomutase| (PHOSPHOGLUCMUT_RXN_c), EC 5.4.2.2
   GLC-1-P <-> GLC-6-P  (cytoplasm)

3. GLUCOKIN-RXN:Glucokinase (GLUCOKIN_RXN_c), EC 2.7.1.2
   0.65 ATP + beta-D-Glucose + 0.35 aATP -> GLC-6-P + 0.85 H+ + 0.5 aADP + 0.5 ADP  (cytoplasm)

4. GLUCOKIN-RXN:Glucokinase (GLUCOKIN_RXN_p), EC 2.7.1.2
   0.1 aATP + 0.9 ATP + beta-D-Glucose -> 0.9 H+ + 0.8 ADP + 0.2 aADP + GLC-6-P  (plastid)